Pseudomonas aeruginosa PAO1 SEED model (binfalse/BiVeS-SBML): Isoleucine degradation
Organism: Pseudomonas aeruginosa PAO1
9 reactions and 30 genes.

- 2-Oxoglutarate + L-Isoleucine ⇌ L-Glutamate + 3MOP in the cytosol. L-Isoleucine:2-oxoglutarate aminotransferase (EC 2.6.1.42), encoded by peg.5010.
- TPP + H+ + 3MOP → CO2 + 2-Methyl-1-hydroxybutyl-TPP in the cytosol. rxn07434 (EC 1.2.4.4), encoded by (peg.2247 and peg.2248) or (peg.3416 and peg.3417).
- Enzyme N6-(lipoyl)lysine + 2-Methyl-1-hydroxybutyl-TPP ⇌ TPP + S-(2-Methylbutanoyl)-dihydrolipoamide-E in the cytosol. rxn07435 (EC 1.2.4.4), encoded by (peg.2247 and peg.2248) or (peg.3416 and peg.3417).
- Enzyme N6-(dihydrolipoyl)lysine + 2-Methylbutyryl-CoA ⇌ CoA + S-(2-Methylbutanoyl)-dihydrolipoamide-E in the cytosol. (S)-2-methylbutanoyl-CoA:enzyme N6-(dihydrolipoyl)lysine (EC 2.3.1.168), encoded by (peg.2249) or (peg.3415).
- NAD + 2-methyl-3-hydroxy-butyryl-CoA ⇌ NADH + H+ + 2-Methylacetoacetyl-CoA in the cytosol. (2S,3S)-3-hydroxy-2-methylbutanoyl-CoA:NAD+ oxidoreductase (EC 1.1.1.35), encoded by peg.5185.
- Acetyl-CoA + Propionyl-CoA ⇌ CoA + 2-Methylacetoacetyl-CoA in the cytosol. Propanoyl-CoA:acetyl-CoA C-acyltransferase (EC 2.3.1.16), encoded by (peg.1737) or (peg.2001) or (peg.2940) or (peg.3013) or (peg.3454) or (peg.3924) or (peg.4783).
- 2-methyl-3-hydroxy-butyryl-CoA ⇌ H2O + Tiglyl-CoA in the cytosol. (2S,3S)-3-Hydroxy-2-methylbutanoyl-CoA hydro-liase (EC 4.2.1.17), encoded by (peg.1241) or (peg.1738) or (peg.2767) or (peg.2841) or (peg.3014) or (peg.3426) or (peg.4330) or (peg.4977) or (peg.5185).
- FAD + 2-Methylbutyryl-CoA ⇌ FADH2 + Tiglyl-CoA in the cytosol. (S)-2-methylbutanoyl-CoA:acceptor 2,3-oxidoreductase (EC 1.3.99.3), encoded by (peg.4991) or (peg.747).
- O2 + 2 2-Methylbutyryl-CoA → 2 H2O + 2 Tiglyl-CoA in the cytosol. (S)-2-methylbutanoyl-CoA:oxygen 2,3-oxidoreductase (EC 1.3.99.2), encoded by (peg.1632) or (peg.2552) or (peg.2815) or (peg.4435) or (peg.4976).